Methionine and cysteine metabolism in Bacteroides fragilis 638R
Subsystem of Bacteroides fragilis 638R (maitevs/proyecto_redes), a genome-scale metabolic model of Bacteroides fragilis 638R. It holds 7 reactions and 12 genes.
The model file names no subsystems; reactions are grouped by the subsystem or pathway that their identifiers have in BiGG, VMH, KEGG or MetaCyc, so a group may be only a fragment of its pathway.

1. Serine acetyltransferase (EC 2.3.1.30) (SERATi)
   Acetyl-CoA + L-serine -> O-Acetylserine + CoA  (cytosol)
   Genes: 862962_26_peg_1110 or 862962_26_peg_1892 or 862962_26_peg_2896 or 862962_26_peg_4349 or 862962_26_peg_85

2. Cysteine synthase (Thiosulfate) (CYSS3r)
   O-Acetylserine + Reduced thioredoxin + Thiosulfate(2-) <-> Acetate + L-cysteine + H+ + Sulfite + Oxidized thioredoxin  (cytosol)
   Genes: 862962_26_peg_3405 or 862962_26_peg_4734

3. L-methionine-S-oxide reductase, reversible (METSOXR1r)
   L-Methionine Sulfoxide + Reduced thioredoxin <-> H2O + L-methionine + Oxidized thioredoxin  (cytosol)
   Genes: 862962_26_peg_3532

4. L-Serine Ammonia-Lyase Ec:4.3.1.17 (r0060)
   L-serine -> Ammonium + Pyruvate  (cytosol)
   Genes: 862962_26_peg_1298

5. S-adenosylhomocysteine nucleosidase reversible (AHCYSNS_r), EC 3.2.2.9
   S-Adenosyl-L-homocysteine + H2O <-> Adenine + S-Ribosyl-L-homocysteine  (cytosol)
   Genes: 862962_26_peg_3558 and 862962_26_peg_3558

6. Adenosylhomocysteinase (AHC)
   S-Adenosyl-L-homocysteine + H2O <-> Adenosine + L-homocysteine  (cytosol)
   Genes: 862962_26_peg_4545

7. 5 methyltetrahydropteroyltriglutamate homocysteine S methyltransferase (MTHPTGHM)
   5-Methyltetrahydropteroyltri-L-glutamate + L-homocysteine -> L-methionine + Tetrahydropteroyltri-L-glutamate  (cytosol)
   Genes: 862962_26_peg_2779